Path2Models BMID000000141955: Amino sugar and nucleotide sugar metabolism
Organism: Helicobacter hepaticus (strain ATCC 51449 / 3B1)
31 reactions and 37 genes.
The model assigns no subsystems; reactions are grouped by the KEGG pathway of their KEGG reaction, so a group may be only a fragment of its pathway. Arrows are two-way because the pipeline did not curate directions.

- H(+) + GDP-4-dehydro-6-deoxy-alpha-D-mannose(2-) + NADPH ⇌ GDP-beta-L-fucose(2-) + NADP(+) in the intracellular. GDP-L-fucose:NADP+ 4-oxidoreductase (3,5-epimerizing) (EC 1.1.1.271), encoded by HH0173. KEGG R05692.
- H(+) + UDP-N-acetyl-3-O-(1-carboxylatovinyl)-alpha-D-glucosamine + NADPH ⇌ NADP(+) + UDP-N-acetyl-alpha-D-muramate in the intracellular. UDP-N-acetylmuramate:NADP+ oxidoreductase (EC 1.1.1.158), encoded by HH0439 or MetaCyc_GHUA_455_MONOMER. KEGG R03192.
- H(+) + NADH(2-) + UDP-N-acetyl-3-O-(1-carboxylatovinyl)-alpha-D-glucosamine ⇌ UDP-N-acetyl-alpha-D-muramate + NAD(+) in the intracellular. UDP-N-acetylmuramate:NADP+ oxidoreductase (EC 1.1.1.158), encoded by HH0439. KEGG R03191.
- H2O + UDP-D-glucose(2-) + 2 NAD(+) ⇌ 3 H(+) + 2 NADH(2-) + UDP-alpha-D-glucuronate(3-) in the intracellular. UDP-glucose:NAD+ 6-oxidoreductase (EC 1.1.1.22), encoded by HH0644 or MetaCyc_GHUA_665_MONOMER. KEGG R00286.
- H2O + 2 NAD(+) + UDP-N-acetyl-alpha-D-galactosamine ⇌ 2 H(+) + H(+) + 2 NADH(2-) + UDP-N-2-acetamido-2-deoxy-alpha-D-glucuronate in the intracellular. R06894 (EC 1.1.1.-), encoded by HH1660. KEGG R06894.
- H(+) + NADH(2-) + UDP-2-acetamido-2-deoxy-alpha-D-ribo-hex-3-uluronate ⇌ UDP-N-2-acetamido-2-deoxy-alpha-D-glucuronate + NAD(+) in the intracellular. UDP-N-acetyl-2-amino-2-deoxy-alpha-D-glucuronate:NAD+ 3-oxidoreductase (EC 1.1.1.-, 1.1.1.335), encoded by HH1662. KEGG R10140.
- H2O + GDP-4-dehydro-6-deoxy-alpha-D-mannose(2-) ⇌ GDP-alpha-D-mannose in the intracellular. GDP-mannose 4,6-hydro-lyase (GDP-4-dehydro-6-deoxy-D-mannose-forming) (EC 4.2.1.47), encoded by HH0172 or MetaCyc_GHUA_176_MONOMER. KEGG R00888.
- H(+) + GTP + alpha-D-mannose 1-phosphate(2-) ⇌ diphosphate(3-) + GDP-alpha-D-mannose in the intracellular. GTP:alpha-D-mannose-1-phosphate guanylyltransferase (EC 2.7.7.13), encoded by HH0675 or MetaCyc_GHUA_696_MONOMER. KEGG R00885.
- H(+) + GDP-alpha-D-mannose + phosphate ⇌ H(+) + GDP(2-) + alpha-D-mannose 1-phosphate(2-) in the intracellular. GDP:D-mannose-1-phosphate guanylyltransferase (EC 2.7.7.22), encoded by HH0675. KEGG R00883.
- alpha-D-mannose 1-phosphate(2-) ⇌ D-mannopyranose 6-phosphate(2-) in the intracellular. D-mannose 6-phosphate 1,6-phosphomutase (EC 5.4.2.8), encoded by HH0613 or MetaCyc_GHUA_634_MONOMER or MetaCyc_GHUA_1819_MONOMER. KEGG R01818.
- beta-D-fructofuranose 6-phosphate(2-) ⇌ D-mannopyranose 6-phosphate(2-) in the intracellular. D-mannose-6-phosphate aldose-ketose-isomerase (EC 5.3.1.8), encoded by MetaCyc_GHUA_696_MONOMER. KEGG R00772, R01819.
- H(+) + diphosphate(3-) + UDP-D-glucose(2-) ⇌ H(+) + UTP (3-) + alpha-D-glucose 1-phosphate(2-) in the intracellular. UTP:alpha-D-glucose-1-phosphate uridylyltransferase (EC 2.7.7.9), encoded by HH0578 or MetaCyc_GHUA_596_MONOMER. KEGG R00289.
- alpha-D-glucose 6-phosphate(2-) ⇌ alpha-D-glucose 1-phosphate(2-) in the intracellular. alpha-D-Glucose 1-phosphate 1,6-phosphomutase (EC 5.4.2.10, 5.4.2.2, 5.4.2.5, 5.4.2.6, 5.4.2.8), encoded by HH0613. KEGG R00959.
- H(+) + diphosphate(3-) + UDP-N-acetyl-alpha-D-glucosamine(2-) ⇌ H(+) + UTP (3-) + N-acetyl-alpha-D-glucosamine 1-phosphate(2-) in the intracellular. UTP:N-acetyl-alpha-D-glucosamine-1-phosphate uridylyltransferase (EC 2.7.7.23), encoded by HH0691 or MetaCyc_GHUA_712_MONOMER. KEGG R00416.
- H(+) + CoA + N-acetyl-alpha-D-glucosamine 1-phosphate(2-) ⇌ acetyl-CoA(4-) + alpha-D-glucosamine 1-phosphate(1-) in the intracellular. Acetyl-CoA:D-glucosamine-1-phosphate N-acetyltransferase (EC 2.3.1.157), encoded by HH0691 or MetaCyc_GHUA_712_MONOMER. KEGG R05332.
- H(+) + CoA + UDP-2,4-diacetamido-2,4,6-trideoxy-beta-L-altrose ⇌ acetyl-CoA(4-) + UDP-4-amino-4,6-dideoxy-N-acetyl-beta-L-altrosamine in the intracellular. acetyl-CoA:UDP-4-amino-4,6-dideoxy-N-acetyl-beta-L-altrosamine 4-N-acetyltransferase (EC 2.3.1.202), encoded by HH0907. KEGG R09842.
- 2-oxoglutarate + UDP-4-amino-4,6-dideoxy-N-acetyl-beta-L-altrosamine ⇌ UDP-2-acetamido-2,6-dideoxy-beta-L-arabino-hex-4-ulose + L-glutamate in the intracellular. UDP-4-amino-4,6-dideoxy-N-acetyl-beta-L-altrosamine:2-oxoglutarate aminotransferase (EC 2.6.1.92), encoded by HH0197. KEGG R09825.
- UDP-N-acetyl-alpha-D-glucosamine(2-) ⇌ UDP-2-acetamido-2,6-dideoxy-beta-L-arabino-hex-4-ulose + H2O in the intracellular. UDP-N-acetylglucosamine hydro-lyase (inverting; UDP-2-acetamido-2,6-dideoxy-beta-L-arabino-hexos-4-ulose-forming) (EC 4.2.1.115), encoded by HH1333. KEGG R09697.
- L-glutamine zwitterion + beta-D-fructofuranose 6-phosphate(2-) ⇌ 2-ammonio-2-deoxy-D-glucopyranose 6-phosphate(1-) + L-glutamate in the intracellular. L-glutamine:D-fructose-6-phosphate isomerase (deaminating) (EC 2.6.1.16), encoded by HH0854 or HH0572 or MetaCyc_GHUA_877_MONOMER. KEGG R00768.
- alpha-D-glucosamine 1-phosphate(1-) ⇌ 2-ammonio-2-deoxy-D-glucopyranose 6-phosphate(1-) in the intracellular. D-Glucosamine 1-phosphate 1,6-phosphomutase (EC 5.4.2.10, 5.4.2.2), encoded by HH1779 or MetaCyc_GHUA_634_MONOMER. KEGG R02060.
- H2O + 2-ammonio-2-deoxy-D-glucopyranose 6-phosphate(1-) ⇌ NH4(+) + beta-D-fructofuranose 6-phosphate(2-) in the intracellular. D-glucosamine-6-phosphate aminohydrolase (ketol isomerizing) (EC 3.5.99.6), encoded by HH0572 or HH0854. KEGG R00765.
- beta-D-fructofuranose 6-phosphate(2-) ⇌ alpha-D-glucose 6-phosphate(2-) in the intracellular. alpha-D-Glucose 6-phosphate ketol-isomerase (EC 5.3.1.9), encoded by HH0491 or MetaCyc_GHUA_508_MONOMER. KEGG R02740.
- 2-oxoglutarate + UDP-2-acetamido-3-amino-2,3-dideoxy-alpha-D-glucuronate ⇌ UDP-2-acetamido-2-deoxy-alpha-D-ribo-hex-3-uluronate + L-glutamate in the intracellular. UDP-2-acetamido-3-amino-2,3-dideoxy-alpha-D-glucuronate:2-oxoglutarate aminotransferase (EC 2.6.1.-, 2.6.1.98), encoded by HH0627. KEGG R10141.
- H(+) + diphosphate(3-) + CMP-N-acetyl-beta-neuraminate ⇌ N-acetylneuraminate + CTP(3-) in the intracellular. CTP:N-acetylneuraminate cytidylyltransferase (EC 2.7.7.43), encoded by HH0900. KEGG R01117.
- H(+) + diphosphate(3-) + CMP-N-glycoloyl-beta-neuraminate(2-) ⇌ N-glycoloylneuraminate + CTP(3-) in the intracellular. CTP:N-glycoloylneuraminate cytidylyltransferase (EC 2.7.7.43), encoded by HH0900. KEGG R04215.
- UDP-D-glucose(2-) ⇌ UDP-alpha-D-galactose in the intracellular. UDP-glucose 4-epimerase (EC 5.1.3.2), encoded by HH0380 or MetaCyc_GHUA_396_MONOMER. KEGG R00291.
- H2O + UDP-N-acetyl-alpha-D-glucosamine(2-) ⇌ H(+) + UDP + N-acetyl-alpha-D-mannosamine in the intracellular. UDP-N-acetyl-D-glucosamine 2-epimerase (EC 3.2.1.-, 3.2.1.183, 5.1.3.14), encoded by HH0082. KEGG R00414.
- UDP-N-acetyl-alpha-D-glucosamine(2-) ⇌ UDP-N-acetyl-alpha-D-mannosamine in the intracellular. UDP-N-acetyl-D-glucosamine 2-epimerase (EC 5.1.3.14), encoded by HH0082 or MetaCyc_GHUA_85_MONOMER. KEGG R00420.
- UDP-N-acetyl-alpha-D-glucosamine(2-) + phosphoenolpyruvate ⇌ UDP-N-acetyl-3-O-(1-carboxylatovinyl)-alpha-D-glucosamine + phosphate in the intracellular. Phosphoenolpyruvate:UDP-N-acetyl-D-glucosamine 1-carboxyvinyl-transferase (EC 2.5.1.7), encoded by HH0576 or MetaCyc_GHUA_594_MONOMER. KEGG R00660.
- H2O + 2,4-diacetamido-2,4,6-trideoxy-beta-L-altrose + phosphoenolpyruvate ⇌ pseudaminate + phosphate in the intracellular. phosphoenolpyruvate:2,4-bis(acetylamino)-2,4,6-trideoxy-beta-L-altropyranose transferase (phosphate-hydrolysing, 2,7-acetylamino-transfering, 2-carboxy-2-oxoethyl-forming) (EC 2.5.1.97), encoded by HH0908. KEGG R09841.
- N-acetyl-D-mannosamine-6-phosphate + H2O + phosphoenolpyruvate ⇌ N-acetylneuraminate-9-phosphate + phosphate in the intracellular. phosphoenolpyruvate:N-acetyl-D-mannosamine-6-phosphate C-(1-carboxyvinyl)transferase (phosphate-hydrolysing, 2-carboxy-2-oxoethyl-forming) (EC 2.5.1.56, 2.5.1.57), encoded by MetaCyc_GHUA_932_MONOMER. KEGG R04435.